NAD de novo biosynthesis IV (anaerobic) in an organism or community that the file does not name
Subsystem of filtered-Reactions.tbl (DriesClose/Validation-PaRMMoSaHN), a genome-scale metabolic model of an organism or community that the file does not name. It holds 3 reactions and 2 genes.

1. ATP:nicotinamide-nucleotide adenylyltransferase (rxn00105_c0), EC 2.7.7.18
   ATP + Nicotinamide ribonucleotide <=> PPi + NAD  (cytosol)
   Genes: MAHDIM_06300
   KEGG R00137; MetaNetX MNXR95841

2. ATP:nicotinamide-nucleotide adenylyltransferase (rxn02155_c0), EC 2.7.7.18
   ATP + Nicotinate ribonucleotide <=> PPi + Deamido-NAD  (cytosol)
   Genes: MAHDIM_06300
   KEGG R03005; MetaNetX MNXR101978

3. deamido-NAD+:ammonia ligase (AMP-forming) (rxn00138_c0), EC 6.3.1.5
   ATP + NH3 + Deamido-NAD => PPi + 2 H+ + NAD + AMP  (cytosol)
   Genes: MAHDIM_06320
   KEGG R00189; MetaNetX MNXR101897